AGORA2 Bacteroides sp 3 1 19: Ubiquinone and other terpenoid-quinone biosynthesis
Organism: Bacteroides sp 3 1 19
11 reactions and 12 genes.

1. isochorismate synthase (ICHORS), EC 5.4.99.6
   chorismate ⇌ Isochorismate  (cytosol)
   Genes: 469592.4.3040.peg
   MetaNetX MNXR3070

2. 2-succinyl-5-enolpyruvyl-6-hydroxy-3-cyclohexene-1-carboxylic-acid synthase (SEPHCHS), EC 2.2.1.9
   2-Oxoglutarate + H+ + Isochorismate → 2-Succinyl-5-enolpyruvyl-6-hydroxy-3-cyclohexene-1-carboxylate + CO2  (cytosol)
   Genes: 469592.4.3039.peg
   MetaNetX MNXR57284

3. 2-succinyl-6-hydroxy-2,4-cyclohexadiene-1-carboxylate synthase (SHCHCS3), EC 4.2.99.20
   2-Succinyl-5-enolpyruvyl-6-hydroxy-3-cyclohexene-1-carboxylate → 2-Succinyl-6-hydroxy-2,4-cyclohexadiene-1-carboxylate + Pyruvate  (cytosol)
   Genes: 469592.4.1902.peg or 469592.4.3041.peg
   MetaNetX MNXR57288

4. O-succinylbenzoate-CoA synthase (SUCBZS), EC 4.2.1.-
   2-Succinyl-6-hydroxy-2,4-cyclohexadiene-1-carboxylate → H2O + o-Succinylbenzoate  (cytosol)
   Genes: 469592.4.3037.peg
   MetaNetX MNXR4945

5. o-succinylbenzoate-CoA ligase (SUCBZL), EC 6.2.1.26
   ATP + CoA + o-Succinylbenzoate → AMP + Diphosphate + O-Succinylbenzoyl-CoA  (cytosol)
   Genes: 469592.4.3036.peg
   MetaNetX MNXR4944

6. naphthoate synthase (NPHS), EC 4.1.3.36
   O-Succinylbenzoyl-CoA → CoA + 1,4-Dihydroxy-2-naphthoate  (cytosol)
   Genes: 469592.4.3038.peg
   MetaNetX MNXR3857

7. 1,4-dihydroxy-2-naphthoate octaprenyltransferase (EC 2.5.1.74) (DHNAOPT)
   1,4-Dihydroxy-2-naphthoate + Phytyl diphosphate ⇌ CO2 + Demethylphylloquinone + H+ + Diphosphate  (cytosol)
   Genes: 469592.4.peg.2567
   MetaNetX MNXR74896

8. 2-heptaprenyl-1,4-naphthoquinone methyltransferase (EC 2.1.1.163) (PHYQS), EC 2.1.1.-
   S-Adenosyl-L-methionine + Demethylphylloquinone ⇌ S-Adenosyl-L-homocysteine + H+ + phylloquinone  (cytosol)
   Genes: 469592.4.peg.2316 or 469592.4.peg.2316 or 469592.4.peg.772
   MetaNetX MNXR74897

9. S-adenosylmethione:2-demthylmenaquinone methyltransferase (menaquinone 8) (AMMQT8r)
   2-Demethylmenaquinone 8 + S-Adenosyl-L-methionine ⇌ S-Adenosyl-L-homocysteine + H+ + Menaquinone 8  (cytosol)
   Genes: 469592.4.2316.peg
   MetaNetX MNXR68360

10. 1,4-dihydroxy-2-naphthoate octaprenyltransferase (DHNAOT)
   1,4-Dihydroxy-2-naphthoate + all-trans-Octaprenyl diphosphate → 2-Demethylmenaquinone 8 + CO2 + H+ + Diphosphate  (cytosol)
   Genes: 469592.4.2567.peg

11. 1,4-dihydroxy-2-naphthoate octaprenyltransferase (DHNAOT4), EC 2.5.1.74
   1,4-Dihydroxy-2-naphthoate + H+ + all-trans-Octaprenyl diphosphate → 2-Demethylmenaquinol 8 + CO2 + Diphosphate  (cytosol)
   Genes: 469592.4.peg.2567
   MetaNetX MNXR55224

Genes: 469592.4.2316.peg, 469592.4.peg.2567, 469592.4.2567.peg, 469592.4.3040.peg, 469592.4.3038.peg, 469592.4.peg.2316, 469592.4.peg.772, 469592.4.3039.peg, 469592.4.1902.peg, 469592.4.3041.peg, 469592.4.3036.peg, 469592.4.3037.peg